Nucleotide excision repair - Campylobacter jejuni subsp. jejuni 81-176
KEGG pathway cjj03420
Organism: Campylobacter jejuni subsp. jejuni 81-176 (Prokaryotes > Bacteria > Campylobacterota > Campylobacter)
Genes are placed on KEGG's reference pathway by orthology. The organism may not use every step.
Class: Genetic Information Processing > Replication and repair

Nucleotide excision repair (NER) is a mechanism to recognize and repair bulky DNA damage caused by compounds, environmental carcinogens, and exposure to UV-light. In humans hereditary defects in the NER pathway are linked to at least three diseases: xeroderma pigmentosum (XP), Cockayne syndrome (CS), and trichothiodystrophy (TTD). The repair of damaged DNA involves at least 30 polypeptides within two different sub-pathways of NER known as transcription-coupled repair (TCR-NER) and global genome repair (GGR-NER). TCR refers to the expedited repair of lesions located in the actively transcribed strand of genes by RNA polymerase II (RNAP II). In GGR-NER the first step of damage recognition involves XPC-hHR23B complex together with XPE complex (in prokaryotes, uvrAB complex). The following steps of GGR-NER and TCR-NER are similar.

[Genes]
* mfd (CJJ81176_1103): transcription-repair coupling factor [K03723; EC 5.6.2.4]
* uvrA (CJJ81176_0366): excinuclease ABC, A subunit [K03701]
* uvrB (CJJ81176_0703): excinuclease ABC, B subunit [K03702]
* uvrC (CJJ81176_1261): excinuclease ABC, C subunit [K03703]
* CJJ81176_1119: ATP-dependent DNA helicase, UvrD/REP family [K03657; EC 5.6.2.4]
* CJJ81176_0798: ATP-dependent DNA helicase, putative [K03657; EC 5.6.2.4]
* ligA (CJJ81176_0614): DNA ligase, NAD-dependent [K01972; EC 6.5.1.2]

[Related pathways]
* RNA polymerase
